One subsystem of Generic genome-scale metabolic model of Homo sapiens (QuantitativeBiology/ai-hackathon-humangem), a genome-scale metabolic model of Homo sapiens: 170 reactions and 180 genes (part 1 of 2).

- H+ + leukotriene C4 => 5-L-gamma-glutamyl + LTD4 in the extracellular. gamma-glutamyltransferase (leukotriene C4) (EC 2.3.2.2), encoded by GGT5 or GGT1 or GGTLC2 or GGT7 or GGTLC1 or GGT6. PMID 6122208.
- H2O + LTD4 => glycine + leukotriene E4 in the extracellular. membrane dipeptidase (LTD4) (EC 3.4.13.19), encoded by DPEP1 or DPEP2. PMID 3563417, 6293969.
- CoA + H+ + N-acetyl-LTE4 <=> acetyl-CoA + leukotriene E4 in the cytosol. N-acetyl-LTE4 to leukotriene E4 conversion (EC 2.3.1.-), encoded by LPCAT2 or NAT14 or SH3GLB1 or ZDHHC8 or NAA10 or ZDHHC15 or ZDHHC2 or NAT9 or NAA40 or LPCAT3 or NAA60 or MBOAT7 or PLAAT2 or ZDHHC4 or ESCO1 or LPCAT1 or ZDHHC7 or ZDHHC5 or ZDHHC1 or ZDHHC12 or ZDHHC3 or NAT16 or ESCO2 or LCLAT1 or ZDHHC14 or ZDHHC21 or ZDHHC13 or MBOAT4 or SATL1 or ZDHHC9 or ZDHHC11 or ZDHHC11B. PMID 9870464, 9755286, 10833489, 9526099.
- H+ + leukotriene E4 => 11-trans-LTE4 in the cytosol. leukotriene E4 to 11-trans-LTE4 conversion, no gene assigned.
- CoA + H+ + N-acetyl-LTE4 <=> acetyl-CoA + leukotriene E4 in the nucleus. N-acetyl-LTE4 to leukotriene E4 conversion (EC 2.3.1.-), encoded by ZDHHC6 or LPCAT2 or NAT14 or SH3GLB1 or ZDHHC8 or NAA10 or PORCN or ZDHHC15 or PLA2G15 or ZDHHC2 or NAA60 or PLAAT2 or ESCO1 or MBOAT2 or NAT8 or LPCAT1 or ZDHHC7 or ZDHHC1 or ZDHHC3 or ZDHHC19 or NAT16 or MBOAT1 or ZDHHC24 or ZDHHC14 or ZDHHC21 or ZDHHC13 or ZDHHC22 or SATL1 or ZDHHC17 or ZDHHC9 or ZDHHC11 or ZDHHC11B or NAA80. PMID 9870464, 9755286, 10833489, 9526099.
- 5,6-epoxytetraene + H2O + NADP+ <=> H+ + leukotriene A4 + NADPH + O2 in the cytosol. arachidonate 12-lipoxygenase (5,6-epoxytetraene) (EC 1.13.11.31, 1.13.11.34), encoded by ALOX5 or ALOX12. PMID 10224163, 9870464, 11323741.
- H2O + leukotriene A4 => leukotriene B4 in the cytosol. (7E,9E,11Z,14Z)-(5S,6S)-5,6-Epoxyicosa-7,9,11,14-tetraenoate hydrolase (EC 3.3.2.6, 3.4.11.6), encoded by LTA4H or RNPEP. PMID 6490615, 2995393.
- leukotriene B4 + NAD+ => 12-keto-LTB4 + H+ + NADH in the cytosol. carbonyl reductase (NADPH) (leukotriene B4) (EC 1.1.1.184), encoded by DHRS4 or CBR1 or CBR3. PMID 9862787, 11368003, 9799565.
- 12-keto-LTB4 + H+ + NADPH + O2 => 12-oxo-20-hydroxy-LTB4 + H2O + NADP+ in the cytosol. leukotriene-B4 20-monooxygenase (12-keto-LTB4) (EC 1.14.14.94), encoded by CYP4F11 or CYP4F22 or CYP4F2 or CYP4F8 or CYP4F3. PMID 9799565, 9862787, 11368003.
- 12-oxo-20-hydroxy-LTB4 + H+ + NADPH + O2 => 12-oxo-20-dihydroxy-LTB4 + H2O + NADP+ in the cytosol. leukotriene-B4 20-monooxygenase (12-oxo-20-hydroxy-LTB4) (EC 1.14.14.94), encoded by CYP4F11 or CYP4F22 or CYP4F2 or CYP4F8 or CYP4F3. PMID 9799565, 9862787, 11368003.
- 12-oxo-20-dihydroxy-LTB4 + H+ + NADPH + O2 => 12-oxo-20-trihydroxy-LTB4 + H2O + NADP+ in the cytosol. leukotriene-B4 20-monooxygenase (12-oxo-20-dihydroxy-LTB4) (EC 1.14.14.94), encoded by CYP4F11 or CYP4F22 or CYP4F2 or CYP4F8 or CYP4F3. PMID 9799565, 9862787, 11368003.
- 12-oxo-20-carboxy-LTB4 + H+ + H2O <=> 12-oxo-20-trihydroxy-LTB4 in the cytosol. 12-oxo-20-carboxy-LTB4 hydrolysis, no gene assigned. PMID 9799565, 9862787, 11368003.
- 12,20-dioxo-LTB4 + H2O <=> 12-oxo-20-dihydroxy-LTB4 in the cytosol. 12,20-dioxo-LTB4 hydrolysis, no gene assigned. PMID 9799565, 9862787, 11368003.
- 12-keto-LTB4 + GSH <=> 12-oxo-c-LTB3 in the cytosol. glutathione transferase (12-keto-LTB4) (EC 2.5.1.18), encoded by MGST1 or GSTO2 or GSTP1 or MGST2 or GSTZ1 or GSTT2B or GSTM1 or GSTM5 or GSTM3 or MGST3 or GSTO1 or HPGDS or GSTM4 or GSTA4 or GSTA3 or GSTA5 or GSTK1 or GSTM2 or GSTA1 or GSTA2. PMID 8244977.
- 10,11-dihydro-12R-hydroxy-LTC4 + NADP+ <=> 12-oxo-c-LTB3 + H+ + NADPH in the cytosol. carbonyl reductase (NADPH) (10,11-dihydro-12R-hydroxy-LTC4) (EC 1.1.1.184), encoded by DHRS4 or CBR1 or CBR3. PMID 8244977.
- 12-keto-LTB4 + H+ + NADH => 10,11-dihydro-12-oxo-LTB4 + NAD+ in the cytosol. 12-keto-LTB4 reduction (EC 1.3.1.-), encoded by PTGR1 or HSD17B12 or TECRL. PMID 9862787, 8244977.
- 10,11-dihydro-12-oxo-LTB4 + H+ + NADPH => 10,11-dihydro-LTB4 + NADP+ in the cytosol. carbonyl reductase (NADPH) (10,11-dihydro-12-oxo-LTB4) (EC 1.1.1.184), encoded by DHRS4 or CBR1 or CBR3. PMID 9862787, 8244977.
- 10,11-dihydro-LTB4 + H+ + NADPH + O2 => 20-OH-10,11-dihydro-LTB4 + H2O + NADP+ in the cytosol. leukotriene-B4 20-monooxygenase (10,11-dihydro-LTB4) (EC 1.14.14.94), encoded by CYP4F11 or CYP4F22 or CYP4F2 or CYP4F8 or CYP4F3. PMID 9862787, 8244977.
- 20-OH-10,11-dihydro-LTB4 + H+ + NADPH + O2 => 10,11-dihydro-20-dihydroxy-LTB4 + H2O + NADP+ in the cytosol. leukotriene-B4 20-monooxygenase (20-OH-10,11-dihydro-LTB4) (EC 1.14.14.94), encoded by CYP4F11 or CYP4F22 or CYP4F2 or CYP4F8 or CYP4F3. PMID 9862787, 8244977.
- 10,11-dihydro-20-dihydroxy-LTB4 + H+ + NADPH + O2 => 10,11-dihydro-20-trihydroxy-LTB4 + H2O + NADP+ in the cytosol. leukotriene-B4 20-monooxygenase (10,11-dihydro-20-dihydroxy-LTB4) (EC 1.14.14.94), encoded by CYP4F11 or CYP4F22 or CYP4F2 or CYP4F8 or CYP4F3. PMID 9862787, 8244977.
- 10,11-dihydro-20-trihydroxy-LTB4 <=> 20-COOH-10,11-dihydro-LTB4 + H+ + H2O in the cytosol. 10,11-dihydro-20-trihydroxy-LTB4 to 20-COOH-10,11-dihydro-LTB4 conversion, no gene assigned.
- 20-COOH-10,11-dihydro-LTB4 + NADP+ => 20-COOH-LTB4 + H+ + NADPH in the cytosol. carbonyl reductase (NADPH) (20-COOH-10,11-dihydro-LTB4) (EC 1.1.1.184), encoded by DHRS4 or CBR1 or CBR3. PMID 9862787, 8847485.
- 20-COOH-LTB4 + 2 H+ + NADH <=> 20-oxo-LTB4 + H2O + NAD+ in the cytosol. aldehyde dehydrogenase (NAD(+)) (20-COOH-LTB4) (EC 1.2.1.3), encoded by ALDH3A2 or ALDH2 or ALDH1B1 or ALDH9A1 or ALDH7A1. PMID 9799565, 9862787, 11368003.
- 20-OH-LTB4 + NAD+ <=> 20-oxo-LTB4 + H+ + NADH in the cytosol. alcohol dehydrogenase (20-OH-LTB4) (EC 1.1.1.1), encoded by ADHFE1 or ADH6 or ADH1A or ADH7 or ADH5 or ADH4 or ADH1C. PMID 9862787, 11368003, 9799565.
- 20-COOH-LTB4 + ATP + CoA => 20-CoA-20-oxo-LTB4 + AMP + PPi in the cytosol. long-chain-fatty-acid-CoA ligase (20-COOH-LTB4) (EC 6.2.1.3), encoded by ACSL4 or ACSBG1 or ACSL3 or ACSBG2 or SLC27A2 or ACSL1 or ACSL6 or ACSL5. PMID 9784915.
- 10,11-dihydro-LTB4 + ATP + CoA => 10,11-dihydro-LTB4-CoA + AMP + PPi in the cytosol. long-chain-fatty-acid-CoA ligase (10,11-dihydro-LTB4) (EC 6.2.1.3), encoded by ACSL4 or ACSBG1 or ACSL3 or ACSBG2 or SLC27A2 or ACSL1 or ACSL6 or ACSL5. PMID 9784915.
- 10,11-dihydro-12-epi-LTB4 <=> 10,11-dihydro-LTB4 in the cytosol. 10,11-dihydro-12-epi-LTB4 to 10,11-dihydro-LTB4 conversion, no gene assigned. PMID 9862787, 8244977.
- 10,11-dihydro-12-epi-LTB4 + NADP+ <=> 10,11-dihydro-12-oxo-LTB4 + H+ + NADPH in the cytosol. carbonyl reductase (NADPH) (10,11-dihydro-12-epi-LTB4) (EC 1.1.1.184), encoded by DHRS4 or CBR1 or CBR3.
- H+ + leukotriene B4 + NADPH + O2 => 20-OH-LTB4 + H2O + NADP+ in the cytosol. cytochrome P450 (leukotriene B4) (EC 1.14.14.94), encoded by CYP4F11 or CYP4F22 or CYP4F2 or CYP4F8 or CYP4F3.
- 20-OH-LTB4 + H+ + NADPH + O2 => 20-dihydroxy-LTB4 + H2O + NADP+ in the cytosol. cytochrome P450 (20-OH-LTB4) (EC 1.14.14.94), encoded by CYP4F11 or CYP4F22 or CYP4F2 or CYP4F8 or CYP4F3. PMID 9799565, 9862787, 11368003.
- 20-dihydroxy-LTB4 + H+ + NADPH + O2 => 20-trihydroxy-LTB4 + H2O + NADP+ in the cytosol. leukotriene-B4 20-monooxygenase (20-dihydroxy-LTB4) (EC 1.14.14.94), encoded by CYP4F11 or CYP4F22 or CYP4F2 or CYP4F8 or CYP4F3. PMID 9799565, 9862787, 11368003.
- GSH + leukotriene A4 => leukotriene C4 in the cytosol. leukotriene C4 synthase (GSH) (EC 4.4.1.20), encoded by LTC4S. PMID 8052639, 7937884.
- H2O + leukotriene C4 => glutamate + LTD4 in the cytosol. leukotriene-C4 hydrolase (EC 2.3.2.2), encoded by GGT5 or GGT1 or GGTLC2 or GGT7 or GGT6 or GGTLC3. PMID 1968061.
- H2O + leukotriene A4 => 12-epi-LTB4 in the cytosol. leukotriene A4 hydrolysis, no gene assigned.
- H+ + leukotriene A4 + NADPH + O2 => 5,6-epoxytetraene + H2O + NADP+ in the nucleus. arachidonate 12-lipoxygenase (leukotriene A4) (EC 1.13.11.31, 1.13.11.34), encoded by ALOX5 or ALOX12. PMID 10224163, 9870464, 11323741.
- 13,14-dihydro-15-oxo-lipoxin A4 + NADP+ <=> 15-oxo-lipoxin A4 + H+ + NADPH in the cytosol. 13,14-dihydro-15-oxo-lipoxin A4 oxidation (EC 1.1.1.-), encoded by HSD3B7 or DHRS2 or HTATIP2 or MDH1B or RDH12 or CBR4 or CTBP1 or BDH2 or HSD11B1L or SDR9C7 or SDR16C5 or SDR42E2 or SDR42E1 or WWOX or AKR1C1 or ADH5 or AKR1B10 or HSD17B11 or AKR1C4 or HSD17B8 or AKR1B15 or RDH14. PMID 10837478.
- 15-oxo-lipoxin A4 + H+ + NADH <=> lipoxin A4 + NAD+ in the cytosol. 15-hydroxyprostaglandin dehydrogenase (15-oxo-lipoxin A4) (EC 1.1.1.141), encoded by HPGD.
- 13,14-dihydro-15-oxo-lipoxin A4 + H+ + NADPH <=> 13,14-dihydro-lipoxin A4 + NADP+ in the cytosol. 15-hydroxyprostaglandin dehydrogenase (13,14-dihydro-15-oxo-lipoxin A4) (EC 1.1.1.141), encoded by HPGD.
- leukotriene B4 + NAD+ => 12-keto-LTB4 + H+ + NADH in the mitochondria. carbonyl reductase (NADPH) (leukotriene B4) (EC 1.1.1.184), encoded by DHRS4 or CBR3. PMID 9862787, 11368003, 9799565.
- 12-keto-LTB4 + GSH <=> 12-oxo-c-LTB3 in the mitochondria. glutathione transferase (12-keto-LTB4) (EC 2.5.1.18), encoded by MGST1 or GSTO2 or GSTP1 or MGST2 or GSTZ1 or GSTT2B or GSTM1 or GSTM5 or GSTM3 or MGST3 or PTGES or GSTO1 or HPGDS or GSTM4 or GSTA4 or GSTA3 or GSTA5 or GSTK1 or GSTM2 or GSTA1 or GSTA2. PMID 8244977.
- 10,11-dihydro-12R-hydroxy-LTC4 + NADP+ <=> 12-oxo-c-LTB3 + H+ + NADPH in the mitochondria. carbonyl reductase (NADPH) (10,11-dihydro-12R-hydroxy-LTC4) (EC 1.1.1.184), encoded by DHRS4 or CBR1 or CBR3. PMID 8244977.
- 12-keto-LTB4 + H+ + NADH => 10,11-dihydro-12-oxo-LTB4 + NAD+ in the mitochondria. 12-keto-LTB4 reduction (EC 1.3.1.-), encoded by PTGR1 or HSD17B12 or TECRL. PMID 9862787, 8244977.
- 10,11-dihydro-12-oxo-LTB4 + H+ + NADPH => 10,11-dihydro-LTB4 + NADP+ in the mitochondria. carbonyl reductase (NADPH) (10,11-dihydro-12-oxo-LTB4) (EC 1.1.1.184), encoded by DHRS4 or CBR1 or CBR3. PMID 9862787, 8244977.
- 10,11-dihydro-LTB4 + ATP + CoA => 10,11-dihydro-LTB4-CoA + AMP + PPi in the mitochondria. long-chain-fatty-acid-CoA ligase (10,11-dihydro-LTB4) (EC 6.2.1.3), encoded by ACSL4 or ACSBG1 or ACSL3 or ACSBG2 or SLC27A2 or ACSL1 or ACSL6 or ACSL5. PMID 9784915.
- 10,11-dihydro-LTB4-CoA + O2 => 5(S),12(R)-dihydroxy-eicosa-2,8-trans-6,14-cis-tetraenoyl-CoA + H2O2 in the mitochondria. acyl-CoA oxidase (10,11-dihydro-LTB4-CoA) (EC 1.3.3.6), encoded by ACADVL or ACADL or ACAD9. PMID 11368003, 9862787.
- 5(S),12(R)-dihydroxy-eicosa-2,8-trans-6,14-cis-tetraenoyl-CoA + H2O => 3(S),5(S),12(R)-trihydroxy-eicosa-8-trans-6,14-cis-trienoyl-CoA in the mitochondria. hydroxyacyl-CoA dehydrogenase trifunctional multienzyme complex (EC 4.2.1.17), encoded by HADHA. PMID 11368003, 9862787.
- 3(S),5(S),12(R)-trihydroxy-eicosa-8-trans-6,14-cis-trienoyl-CoA + NAD+ => 3-oxo-5(S),12(R)-dihydroxy-eicosa-8-trans-6,14-cis-trienoyl-CoA + H+ + NADH in the mitochondria. 3-hydroxyacyl-CoA dehydrogenase (EC 1.1.1.35, 1.1.1.211), encoded by HSD17B10 and HADHA and HADH. PMID 11368003, 9862787.
- 3-oxo-5(S),12(R)-dihydroxy-eicosa-8-trans-6,14-cis-trienoyl-CoA + CoA => 3(S),10(R)-OH-octadeca-6-trans-4,12-cis-trienoyl-CoA + acetyl-CoA in the mitochondria. acetyl-CoA C-acyltransferase (EC 2.3.1.16, 1.1.1.211), encoded by HADHA and HADHB and ACAA2. PMID 9862787, 11368003.
- 3(S),10(R)-OH-octadeca-6-trans-4,12-cis-trienoyl-CoA + H2O => 3(S),10(R)-OH-octadeca-6-trans-4,12-cis-trienoate + CoA + H+ in the mitochondria. palmitoyl-CoA hydrolase (3(S),10(R)-OH-octadeca-6-trans-4,12-cis-trienoyl-CoA) (EC 3.1.2.2), encoded by ACOT7 or ACOT2 or BAAT or ACOT4 or ACOT1 or ACOT6. PMID 11673457.
- 10,11-dihydro-12-epi-LTB4 + NADP+ <=> 10,11-dihydro-12-oxo-LTB4 + H+ + NADPH in the mitochondria. carbonyl reductase (NADPH) (10,11-dihydro-12-epi-LTB4) (EC 1.1.1.184), encoded by DHRS4 or CBR1 or CBR3.
- leukotriene B4 + NADP+ => 12-keto-LTB4 + H+ + NADPH in the mitochondria. carbonyl reductase (NADPH) (leukotriene B4) (EC 1.1.1.184), encoded by DHRS4 or CBR1 or CBR3. PMID 7929234, 1326548.
- leukotriene B4 + NAD+ => 12-keto-LTB4 + H+ + NADH in the endoplasmic reticulum. carbonyl reductase (NADPH) (leukotriene B4) (EC 1.1.1.184), encoded by DHRS4 or CBR3. PMID 9862787, 11368003, 9799565.
- 12-keto-LTB4 + H+ + NADPH + O2 => 12-oxo-20-hydroxy-LTB4 + H2O + NADP+ in the endoplasmic reticulum. leukotriene-B4 20-monooxygenase (12-keto-LTB4) (EC 1.14.14.94), encoded by CYP4F11 or CYP4F22 or CYP4F2 or CYP4F8 or CYP4F3. PMID 9799565, 9862787, 11368003.
- 12-oxo-20-hydroxy-LTB4 + H+ + NADPH + O2 => 12-oxo-20-dihydroxy-LTB4 + H2O + NADP+ in the endoplasmic reticulum. leukotriene-B4 20-monooxygenase (12-oxo-20-hydroxy-LTB4) (EC 1.14.14.94), encoded by CYP4F11 or CYP4F22 or CYP4F2 or CYP4F8 or CYP4F3. PMID 9799565, 9862787, 11368003.
- 12-oxo-20-dihydroxy-LTB4 + H+ + NADPH + O2 => 12-oxo-20-trihydroxy-LTB4 + H2O + NADP+ in the endoplasmic reticulum. leukotriene-B4 20-monooxygenase (12-oxo-20-dihydroxy-LTB4) (EC 1.14.14.94), encoded by CYP4F11 or CYP4F22 or CYP4F2 or CYP4F8 or CYP4F3. PMID 9799565, 9862787, 11368003.
- 12-oxo-20-carboxy-LTB4 + H+ + H2O <=> 12-oxo-20-trihydroxy-LTB4 in the endoplasmic reticulum. 12-oxo-20-carboxy-LTB4 hydrolysis, no gene assigned. PMID 9799565, 9862787, 11368003.
- 12-keto-LTB4 + GSH <=> 12-oxo-c-LTB3 in the endoplasmic reticulum. glutathione transferase (12-keto-LTB4) (EC 2.5.1.18), encoded by MGST1 or GSTO2 or GSTP1 or MGST2 or GSTZ1 or GSTT2B or GSTM1 or GSTM5 or GSTM3 or MGST3 or PTGES or GSTO1 or HPGDS or GSTM4 or GSTA4 or GSTA3 or GSTA5 or GSTK1 or GSTM2 or GSTA1 or GSTA2. PMID 8244977.
- leukotriene B4 + NADP+ => 12-keto-LTB4 + H+ + NADPH in the peroxisome. carbonyl reductase (NADPH) (leukotriene B4) (EC 1.1.1.184), encoded by DHRS4 or CBR1 or CBR3. PMID 7929234, 1326548.
- 12-keto-LTB4 + GSH <=> 12-oxo-c-LTB3 in the peroxisome. glutathione transferase (12-keto-LTB4) (EC 2.5.1.18), encoded by MGST1 or GSTO2 or GSTP1 or MGST2 or GSTZ1 or GSTT2B or GSTM1 or GSTM5 or GSTM3 or MGST3 or PTGES or GSTO1 or HPGDS or GSTM4 or GSTA4 or GSTA3 or GSTA5 or GSTK1 or GSTM2 or GSTA1 or GSTA2. PMID 8244977.
- 10,11-dihydro-12R-hydroxy-LTC4 + NADP+ <=> 12-oxo-c-LTB3 + H+ + NADPH in the peroxisome. carbonyl reductase (NADPH) (10,11-dihydro-12R-hydroxy-LTC4) (EC 1.1.1.184), encoded by DHRS4 or CBR1 or CBR3. PMID 8244977.
- 12-keto-LTB4 + H+ + NADH => 10,11-dihydro-12-oxo-LTB4 + NAD+ in the peroxisome. 12-keto-LTB4 reduction (EC 1.3.1.-), encoded by PTGR1 or HSD17B12 or TECRL. PMID 9862787, 8244977.
- 10,11-dihydro-12-oxo-LTB4 + H+ + NADPH => 10,11-dihydro-LTB4 + NADP+ in the peroxisome. carbonyl reductase (NADPH) (10,11-dihydro-12-oxo-LTB4) (EC 1.1.1.184), encoded by DHRS4 or CBR1 or CBR3. PMID 9862787, 8244977.
- 10,11-dihydro-LTB4 + ATP + CoA => 10,11-dihydro-LTB4-CoA + AMP + PPi in the peroxisome. long-chain-fatty-acid-CoA ligase (10,11-dihydro-LTB4) (EC 6.2.1.3), encoded by ACSL4 or ACSBG1 or ACSL3 or ACSBG2 or SLC27A2 or ACSL1 or ACSL6 or ACSL5. PMID 9784915.
- 10,11-dihydro-LTB4-CoA + FAD => 5(S),12(R)-dihydroxy-eicosa-2,8-trans-6,14-cis-tetraenoyl-CoA + FADH2 in the peroxisome. acyl-CoA oxidase (10,11-dihydro-LTB4-CoA) (EC 1.3.3.6), encoded by ACOX3 or ACOX1. PMID 11368003, 9862787.
- 5(S),12(R)-dihydroxy-eicosa-2,8-trans-6,14-cis-tetraenoyl-CoA + H2O => 3(S),5(S),12(R)-trihydroxy-eicosa-8-trans-6,14-cis-trienoyl-CoA in the peroxisome. enoyl-CoA hydratase (EC 4.2.1.17), encoded by HADHA and EHHADH and ECI1 and ECI2. PMID 11368003, 9862787.
- 3(S),5(S),12(R)-trihydroxy-eicosa-8-trans-6,14-cis-trienoyl-CoA + NAD+ => 3-oxo-5(S),12(R)-dihydroxy-eicosa-8-trans-6,14-cis-trienoyl-CoA + H+ + NADH in the peroxisome. 3-hydroxyacyl-CoA dehydrogenase (EC 1.1.1.35, 1.1.1.211), encoded by ACAA1 and EHHADH and HSD17B4. PMID 11368003, 9862787.
- 3-oxo-5(S),12(R)-dihydroxy-eicosa-8-trans-6,14-cis-trienoyl-CoA + CoA => 3(S),10(R)-OH-octadeca-6-trans-4,12-cis-trienoyl-CoA + acetyl-CoA in the peroxisome. acetyl-CoA C-acyltransferase (EC 2.3.1.16), encoded by ACAA1 and MYO5B. PMID 9862787, 11368003.
- 3(S),10(R)-OH-octadeca-6-trans-4,12-cis-trienoyl-CoA + H2O => 3(S),10(R)-OH-octadeca-6-trans-4,12-cis-trienoate + CoA + H+ in the peroxisome. palmitoyl-CoA hydrolase (3(S),10(R)-OH-octadeca-6-trans-4,12-cis-trienoyl-CoA) (EC 3.1.2.2), encoded by ACOT7 or ACOT2 or BAAT or ACOT4 or ACOT1 or ACOT6. PMID 11673457.
- 10,11-dihydro-12-epi-LTB4 + NADP+ <=> 10,11-dihydro-12-oxo-LTB4 + H+ + NADPH in the peroxisome. carbonyl reductase (NADPH) (10,11-dihydro-12-epi-LTB4) (EC 1.1.1.184), encoded by DHRS4 or CBR1 or CBR3.
- leukotriene B4 + NAD+ => 12-keto-LTB4 + H+ + NADH in the peroxisome. carbonyl reductase (NADPH) (leukotriene B4) (EC 1.1.1.184), encoded by DHRS4 or CBR3. PMID 9862787, 11368003, 9799565.
- 12-oxo-10,11-dihydro-20-COOH-LTB4 + NADP+ <=> 12-oxo-20-carboxy-LTB4 + H+ + NADPH in the cytosol. carbonyl reductase (NADPH) (12-oxo-10,11-dihydro-20-COOH-LTB4) (EC 1.1.1.184), encoded by DHRS4 or CBR1 or CBR3. PMID 8244977, 9862787.
- 12-oxo-10,11-dihydro-20-COOH-LTB4 + NADP+ <=> 12-oxo-20-carboxy-LTB4 + H+ + NADPH in the endoplasmic reticulum. carbonyl reductase (NADPH) (12-oxo-10,11-dihydro-20-COOH-LTB4) (EC 1.1.1.184), encoded by DHRS4 or CBR1 or CBR3. PMID 8244977, 9862787.
- H+ + leukotriene B4 + NADPH + O2 => 20-OH-LTB4 + H2O + NADP+ in the mitochondria. cytochrome P450 (leukotriene B4) (EC 1.14.14.94), encoded by CYP4F11 or CYP4F22 or CYP4F2 or CYP4F8 or CYP4F3.
- 20-OH-LTB4 + NAD+ <=> 20-oxo-LTB4 + H+ + NADH in the mitochondria. alcohol dehydrogenase (20-OH-LTB4) (EC 1.1.1.1), encoded by ADHFE1 or ADH6 or ADH1A or ADH7 or ADH5 or ADH4 or ADH1C. PMID 9862787, 11368003, 9799565.
- 20-COOH-LTB4 + 2 H+ + NADH <=> 20-oxo-LTB4 + H2O + NAD+ in the mitochondria. aldehyde dehydrogenase (NAD(+)) (20-COOH-LTB4) (EC 1.2.1.3), encoded by ALDH3A2 or ALDH2 or ALDH1B1 or ALDH9A1 or ALDH7A1. PMID 9799565, 9862787, 11368003.
- H+ + leukotriene B4 + NADPH + O2 => 20-OH-LTB4 + H2O + NADP+ in the endoplasmic reticulum. cytochrome P450 (leukotriene B4) (EC 1.14.14.94), encoded by CYP4F11 or CYP4F22 or CYP4F2 or CYP4F8 or CYP4F3.
- 20-OH-LTB4 + NAD+ <=> 20-oxo-LTB4 + H+ + NADH in the endoplasmic reticulum. alcohol dehydrogenase (20-OH-LTB4) (EC 1.1.1.1), encoded by ADH6 or ADH1A or ADH7 or ADH5 or ADH4 or ADH1C. PMID 9862787, 11368003, 9799565.
- 20-COOH-LTB4 + 2 H+ + NADH <=> 20-oxo-LTB4 + H2O + NAD+ in the endoplasmic reticulum. aldehyde dehydrogenase (NAD(+)) (20-COOH-LTB4) (EC 1.2.1.3), encoded by ALDH3A2 or ALDH2 or ALDH1B1 or ALDH9A1 or ALDH7A1. PMID 9799565, 9862787, 11368003.
- 20-dihydroxy-LTB4 <=> 20-oxo-LTB4 + H2O in the endoplasmic reticulum. 20-dihydroxy-LTB4 to 20-oxo-LTB4 conversion, no gene assigned. PMID 9799565, 9862787, 11368003.
- 20-OH-LTB4 + H+ + NADPH + O2 => 20-dihydroxy-LTB4 + H2O + NADP+ in the endoplasmic reticulum. cytochrome P450 (20-OH-LTB4) (EC 1.14.14.94), encoded by CYP4F11 or CYP4F22 or CYP4F2 or CYP4F8 or CYP4F3. PMID 9799565, 9862787, 11368003.
- 20-dihydroxy-LTB4 + H+ + NADPH + O2 => 20-trihydroxy-LTB4 + H2O + NADP+ in the endoplasmic reticulum. leukotriene-B4 20-monooxygenase (20-dihydroxy-LTB4) (EC 1.14.14.94), encoded by CYP4F11 or CYP4F22 or CYP4F2 or CYP4F8 or CYP4F3. PMID 9799565, 9862787, 11368003.
- 20-COOH-LTB4 + H+ + H2O <=> 20-trihydroxy-LTB4 in the endoplasmic reticulum. 20-COOH-LTB4 hydrolysis, no gene assigned. PMID 9799565, 9862787, 11368003.
- 5-oxo-6-trans-LTB4 + H+ + NADPH <=> 6-trans-LTB4 + NADP+ in the cytosol. carbonyl reductase (NADPH) (5-oxo-6-trans-LTB4) (EC 1.1.1.184), encoded by DHRS4 or CBR1 or CBR3. PMID 9694844.
- 5-oxo-6-trans-LTB4 + H+ + NADPH <=> 6-trans-LTB4 + NADP+ in the mitochondria. carbonyl reductase (NADPH) (5-oxo-6-trans-LTB4) (EC 1.1.1.184), encoded by DHRS4 or CBR1 or CBR3. PMID 9694844.
- 5-oxo-6-trans-LTB4 + H+ + NADPH <=> 6-trans-LTB4 + NADP+ in the peroxisome. carbonyl reductase (NADPH) (5-oxo-6-trans-LTB4) (EC 1.1.1.184), encoded by DHRS4 or CBR1 or CBR3. PMID 9694844.
- 5-oxo-6-trans-LTB4 + H+ + NADPH <=> 6,7-dihydro-5-oxo-LTB4 + NADP+ in the cytosol. cytochrome P450 (5-oxo-6-trans-LTB4), encoded by CYP3A43 or CYP2D6 or CYP3A5 or CYP2E1 or CYP2J2 or CYP1B1 or CYP2C9 or CYP2C8 or CYP1A1 or CYP1A2 or CYP4B1 or CYP2U1 or CYP3A4 or CYP3A7 or CYP2S1 or CYP4F11 or CYP4Z1 or CYP4F12 or CYP2B6 or CYP2F1 or CYP2A13 or CYP2A7 or CYP2A6.
- 6,7-dihydro-5-oxo-LTB4 + H+ + NADPH <=> 6,7-dihydro-LTB4 + NADP+ in the cytosol. unspecific monooxygenase (6,7-dihydro-5-oxo-LTB4) (EC 1.14.14.1), encoded by CYP3A43 or CYP2D6 or CYP3A5 or CYP2C18 or CYP2E1 or CYP2J2 or CYP1B1 or CYP2C9 or CYP2C8 or CYP1A1 or CYP1A2 or CYP4B1 or CYP2U1 or CYP3A4 or CYP3A7 or CYP2C19 or CYP2S1 or CYP4F11 or CYP4F8 or CYP2B6 or CYP2F1 or CYP2A13 or CYP2A7 or CYP2A6. PMID 9694844.
- 6,7-dihydro-5-oxo-LTB4 + ATP + CoA => 5-oxo-12(R)-hydroxy-eicosa-(8E,10E,14Z)-trienoyl-CoA + AMP + PPi in the cytosol. long-chain-fatty-acid-CoA ligase (6,7-dihydro-5-oxo-LTB4) (EC 6.2.1.3), encoded by ACSL4 or ACSBG1 or ACSL3 or ACSBG2 or SLC27A2 or ACSL1 or ACSL6 or ACSL5. PMID 9784915.
- 5-oxo-6-trans-LTB4 + H+ + NADPH <=> 6,7-dihydro-5-oxo-LTB4 + NADP+ in the mitochondria. cytochrome P450 (5-oxo-6-trans-LTB4), encoded by CYP3A43 or CYP2C18 or CYP2E1 or CYP2J2 or CYP1B1 or CYP2C9 or CYP2C8 or CYP1A1 or CYP1A2 or CYP4B1 or CYP2U1 or CYP3A4 or CYP3A7 or CYP2S1 or CYP4F11 or CYP4Z1 or CYP4F12 or CYP4F8 or CYP2B6 or CYP2F1 or CYP2A13 or CYP2A7 or CYP2A6.

Subsystem: Leukotriene metabolism